One subsystem of output (mishakula-group/BioEMMA_article), a genome-scale metabolic model of an organism or community that the file does not name: 7 reactions and 4 genes.

reaction | equation | compartment | EC | gene rule | PMID
2-oxopent-4-enoate hydratase | H2O + Oxopent-4-enoate => 4-Hydroxy-2-oxovalerate | cytosol | 4.2.1.80 | BJKHBEAE_03364 | -
4-Carboxy-4-hydroxy-2-oxoadipate hydro-lyase | 4-Carboxy-4-hydroxy-2-oxoadipate <=> H2O + 4-Carboxy-2-oxo-3-hexenedioate | cytosol | 4.2.1.80 | BJKHBEAE_03364 | -
rxn03609 | H2O + 2-Oxohex-trans-4-enoate <=> 4-Hydroxy-2-oxohexanoate | cytosol | 4.2.1.80 | BJKHBEAE_03364 | -
4-hydroxy-2-oxopentanoate aldolase(p-xylene) | Pyruvate + Propanal <=> 4-Hydroxy-2-oxohexanoate | cytosol | 4.1.3.39 | BJKHBEAE_01061 or BJKHBEAE_01929 or BJKHBEAE_03366 | -
4-Hydroxy-2-oxohexanoate hydro-lyase | H2O + 2-Hydroxy-cis-hex-2,4-dienoate => 4-Hydroxy-2-oxohexanoate | cytosol | 4.2.1.80 | BJKHBEAE_03364 | -
4-oxalmesaconate hydratase | H2O + 4-Carboxy-2-hydroxyhexa-2,4-dienedioate <=> 4-oxalcitromalate | cytosol | 4.2.1.80 | BJKHBEAE_03364 | -
2-keto-4-pentenoate (vinylpyruvate)hydratase | H2O + 2-keto-4-pentenoate => 4-Hydroxy-2-oxovalerate | cytosol | 4.2.1.80 | BJKHBEAE_03364 | -

Subsystem: toluene degradation II (aerobic) (via 4-methylcatechol)